One subsystem of Generic genome-scale metabolic model of Homo sapiens (WalhoutLab/eFPA), a genome-scale metabolic model of Homo sapiens: 37 reactions and 49 genes.

reaction | equation | compartment | EC | gene rule | PMID
HMR_0712 | isocitrate + NADP+ → AKG + CO2 + NADPH | peroxisome | 1.1.1.42 | IDH1 or IDH2 | 15173171, 10521434
HMR_3992 | 2 ferricytochrome B5 + NADH ⇌ 2 ferrocytochrome B5 + H+ + NAD+ | cytosol | 1.6.2.2 | CYB5R4 or CYB5R3 or CYB5R1 or CYB5R2 or CYB5R5 | 2500149, 6841358, 7294831, 8143727
HMR_4228 | 3-hydroxyanthranilate + O2 → 2-amino-3-carboxymuconate semialdehyde + H+ | cytosol | 1.13.11.6 | HAAO | 12007609
HMR_4263 | H2O + NAD+ → AMP + 2 H+ + nicotinamide D-ribonucleotide | cytosol | 3.6.1.22 | NUDT12 | -
HMR_4259 | H2O + nicotinamide D-ribonucleotide → H+ + NH3 + nicotinate ribonucleotide | cytosol | 3.5.1.42 | - | 7021549
HMR_4252 | H2O + nicotinate ribonucleotide → nicotinate D-ribonucleoside + Pi | cytosol | 3.1.3.5 | ACP3 or NT5C2 or NT5C1A or NT5C3A or NT5C or NT5E or NT5C3B or RBAK or NT5C1B or NT5M or NT5C1B-RDH14 | 11690631, 17405878, 6284244, 7999131
HMR_4253 | ATP + nicotinate D-ribonucleoside → ADP + H+ + nicotinate ribonucleotide | cytosol | - | NMRK2 or NMRK1 | -
HMR_4254 | H+ + nicotinate + PRPP ⇌ nicotinate ribonucleotide + PPi | cytosol | 2.4.2.11 | NAPRT | 17604275
HMR_4257 | ATP + H+ + nicotinate ribonucleotide ⇌ deamido-NAD + PPi | cytosol | 2.7.7.1, 2.7.7.18 | NMNAT2 or NMNAT3 or NMNAT1 | -
HMR_4255 | deamido-NAD + H2O → AMP + 2 H+ + nicotinate ribonucleotide | cytosol | 3.6.1.22, 3.6.1.9 | NUDT12 or ENPP3 or ENPP1 | 11579996, 11946484
HMR_4260 | ATP + deamido-NAD + glutamine + H2O → AMP + glutamate + H+ + NAD+ + PPi | cytosol | 6.3.5.1 | NADSYN1 | 11947665, 12547821, 2107886
HMR_4261 | ATP + deamido-NAD + NH3 → AMP + NAD+ + PPi | cytosol | 6.3.5.1 | NADSYN1 | -
HMR_4662 | nicotinate D-ribonucleoside + Pi → H+ + nicotinate + ribose-1-phosphate | cytosol | 2.4.2.1 | PNP | 2301, 37803
HMR_8791 | H+ + nicotinamide + ribose-1-phosphate ⇌ nicotinamide ribonucleoside + Pi | cytosol | 2.4.2.1 | PNP | -
HMR_4265 | ATP + nicotinamide ribonucleoside → ADP + H+ + nicotinamide D-ribonucleotide | cytosol | 2.7.1.22 | NMRK2 or NMRK1 | -
HMR_4262 | nicotinamide D-ribonucleotide + PPi ⇌ H+ + nicotinamide + PRPP | cytosol | 2.4.2.12 | NAMPT | 12555668, 1443581, 14612543, 4344987, 6176238
HMR_7676 | nicotinamide + SAM → 1-methylnicotinamide + SAH | cytosol | 2.1.1.1 | NNMT | -
HMR_7677 | 1-methylnicotinamide + H2O + O2 → H+ + H2O2 + N1-methyl-4-pyridone-5-carboxamide | cytosol | 1.2.3.1 | AOX1 | -
HMR_7678 | 1-methylnicotinamide + H2O + O2 → H+ + H2O2 + N1-methyl-2-pyridone-5-carboxamide | cytosol | 1.2.3.1 | AOX1 | -
HMR_4251 | 2 H+ + PRPP + quinolinate → CO2 + nicotinate ribonucleotide + PPi | cytosol | 2.4.2.19 | QPRT | 17868694
HMR_4264 | H2O + nicotinamide D-ribonucleotide → nicotinamide ribonucleoside + Pi | cytosol | 3.1.3.5 | ACP3 or NT5C2 or NT5C1A or NT5C3A or NT5C or NT5E or NT5C3B or NT5C1B or NT5M or NT5C1B-RDH14 | -
Nicotinamide-Nucleotide Adenylyltransferase | ATP + H+ + nicotinamide D-ribonucleotide → NAD+ + PPi | cytosol | 2.7.4.6 | NMNAT2 or NMNAT3 | -
HMR_4267 | ATP + H+ + nicotinamide D-ribonucleotide → NAD+ + PPi | mitochondria | 2.7.7.1 | NMNAT2 or NMNAT3 or NMNAT1 | -
HMR_4268 | ATP + NAD+ → ADP + H+ + NADP+ | mitochondria | 2.7.1.23 | NADK or NADK2 | 11594753
HMR_4269 | ATP + NAD+ → ADP + H+ + NADP+ | cytosol | 2.7.1.23 | NADK or NADK2 | 11594753
HMR_4270 | H2O + NADP+ → NAD+ + Pi | cytosol | 3.1.3.2 | ACP3 or ACP5 or ACP4 or ACP1 or PXYLP1 or ACP6 or ACP7 | -
HMR_4276 | ATP + H+ + nicotinate ribonucleotide ⇌ deamido-NAD + PPi | nucleus | 2.7.7.1 | NMNAT1 | -
HMR_4278 | ATP + deamido-NAD + NH3 → AMP + NAD+ + PPi | nucleus | 6.3.5.1 | NADSYN1 | -
HMR_4279 | ATP + NAD+ → ADP + H+ + NADP+ | nucleus | 2.7.1.23 | NADK or NADK2 | 11594753
HMR_7142 | H2O + NAD+ → ADP-ribose + H+ + nicotinamide | extracellular | 3.2.2.5 | CD38 or BST1 | -
HMR_7143 | H2O + NAD+ → ADP-ribose + H+ + nicotinamide | cytosol | 3.2.2.5 | CD38 or BST1 | -
HMR_7623 | [protein]-L-arginine + NAD+ → [protein]-omega-N-(ADP-D-ribosyl)-L-arginine + H+ + nicotinamide | cytosol | 2.4.2.31 | SIRT6 or ART4 or ART1 or ART3 or ART5 | -
HMR_7625 | [protein]-L-arginine + H2O + NAD+ → [protein] + H+ + N(omega)-(ADP-D-ribosyl)-L-arginine + nicotinamide | cytosol | 2.4.2.31 | SIRT6 or ART4 or ART1 or ART3 or ART5 | -
HMR_7627 | H2O + NADP+ → ADP-ribose-2-phosphate + H+ + nicotinamide | cytosol | 3.2.2.5 | CD38 or BST1 | -
HMR_8788 | H2O + NADP+ → ADP-ribose-2-phosphate + H+ + nicotinamide | extracellular | 3.2.2.5 | CD38 or BST1 | -
HMR_8790 | ATP + H+ + nicotinamide D-ribonucleotide → NAD+ + PPi | nucleus | 2.7.7.1 | NMNAT1 | -
Nicotinate-Nucleotide Adenylyltransferase, Mitochondrial | ATP + H+ + nicotinate ribonucleotide → PPi + deamido-NAD | mitochondria | 2.7.7.18 | NMNAT3 | 12574164

Subsystem: Nicotinate and nicotinamide metabolism